Coccomyxa_subellipsoidea_C-169_SEED_model (dengxiao01/model_contorl): Pantothenate and CoA biosynthesis
Organism: Coccomyxa subellipsoidea
9 reactions and 6 genes.
The model file names no subsystems; reactions are grouped by the subsystem or pathway that their identifiers have in BiGG, VMH, KEGG or MetaCyc, so a group may be only a fragment of its pathway.

1. ATP:dephospho-CoA 3'-phosphotransferase, EC 2.7.1.24
   ATP + Dephospho-CoA => ADP + CoA + H+  (peroxisome_0)
   Genes: 28647

2. 5 10 Methylenetetrahydrofolate 3 methyl 2 oxobutanoate hydroxymethyltransferase, EC 2.1.2.11
   H2O + 3-Methyl-2-oxobutanoate + 5-10-Methylenetetrahydrofolate <=> Tetrahydrofolate + 2-Dehydropantoate  (cytosol_0)
   Genes: 29548

3. Pantoate NADP plus 2 oxidoreductase, EC 1.1.1.169
   NADP + Pantoate <=> NADPH + H+ + 2-Dehydropantoate  (cytosol_0)
   Genes: unknown gene

4. 5 10 Methylenetetrahydrofolate 3 methyl 2 oxobutanoate hydroxymethyltransferase m0, EC 2.1.2.11
   H2O + 3-Methyl-2-oxobutanoate + 5-10-Methylenetetrahydrofolate <=> Tetrahydrofolate + 2-Dehydropantoate  (mitochondria_0)
   Genes: 29548

5. ATP:pantothenate 4'-phosphotransferase, EC 2.7.1.33
   ATP + PAN => ADP + H+ + 4-phosphopantothenate  (cytosol_0)
   Genes: 52729

6. 4 Phosphopantothenate L cysteine ligase, EC 6.3.2.5
   CTP + L-Cysteine + 4-phosphopantothenate => PPi + CMP + 2 H+ + (R)-4'-Phosphopantothenoyl-L-cysteine  (cytosol_0)
   Genes: 37270

7. N-[(R)-4'-Phosphopantothenoyl]-L-cysteine carboxy-lyase, EC 4.1.1.36
   H+ + (R)-4'-Phosphopantothenoyl-L-cysteine => CO2 + Phosphopantetheine  (cytosol_0)
   Genes: 36666

8. ATP:pantetheine-4'-phosphate adenylyltransferase, EC 2.7.7.3
   ATP + Phosphopantetheine <=> PPi + Dephospho-CoA  (cytosol_0)
   Genes: 55812

9. ATP:dephospho-CoA 3'-phosphotransferase, EC 2.7.1.24
   ATP + Dephospho-CoA => ADP + CoA + H+  (cytosol_0)
   Genes: 28647

Genes: 28647, 29548, 55812, 36666, 37270, 52729